A KEGG organism pathway
Organism: Marinobacter sp. LQ44 (Prokaryotes > Bacteria > other Gammaproteobacteria > Marinobacter)
Derived from the reference map by orthology, which does not show that the pathway is active here.

[Genes]
ASQ50_03425: endonuclease III [K10773; EC 3.2.2.-, 4.2.99.18]
ASQ50_16555: uracil-DNA glycosylase [K03648; EC 3.2.2.27]
ASQ50_07325: A/G-specific adenine glycosylase [K03575; EC 3.2.2.31]
ASQ50_11725: DNA-formamidopyrimidine glycosylase [K10563; EC 3.2.2.23, 4.2.99.18]
ASQ50_10110: 3-methyladenine DNA glycosylase [K01246; EC 3.2.2.20]
ASQ50_00955: exodeoxyribonuclease III [K01142; EC 3.1.11.2]
ASQ50_13970: exodeoxyribonuclease III [K01142; EC 3.1.11.2]
ASQ50_13935: DNA polymerase I [K02335; EC 2.7.7.7]
ASQ50_16540: single-stranded-DNA-specific exonuclease RecJ [K07462; EC 3.1.-.-]
ligA (ASQ50_02170): DNA ligase (NAD(+)) LigA [K01972; EC 6.5.1.2]

Name of this pathway: Base excision repair - Marinobacter sp. LQ44
KEGG pathway mlq03410
Class: Genetic Information Processing > Replication and repair
